One subsystem of Path2Models BMID000000142398, a genome-scale metabolic model of Chlamydia trachomatis L1/115: 12 reactions and 15 genes.
The model assigns no subsystems; reactions are grouped by the KEGG pathway of their KEGG reaction, so a group may be only a fragment of its pathway. Arrows are two-way because the pipeline did not curate directions.

1. 2-Phospho-D-glycerate 2,3-phosphomutase, EC 5.4.2.1, 5.4.2.4
   3-phospho-D-glycerate <-> 2-phospho-D-glycerate  (intracellular)
   Genes: L1115_00763 or MetaCyc_GJU4_763_MONOMER

2. 2-phospho-D-glycerate hydro-lyase (phosphoenolpyruvate-forming), EC 4.2.1.11
   H2O + phosphoenolpyruvate <-> 2-phospho-D-glycerate  (intracellular)
   Genes: L1115_00615 or MetaCyc_GJU4_618_MONOMER

3. ATP:D-fructose-6-phosphate 1-phosphotransferase, EC 2.7.1.11
   H(+) + D-fructofuranose 1,6-bisphosphate(4-) + ADP <-> ATP + beta-D-fructofuranose 6-phosphate(2-)  (intracellular)
   Genes: L1115_00206

4. D-Fructose-1,6-bisphosphate 1-phosphohydrolase, EC 3.1.3.11
   H2O + D-fructofuranose 1,6-bisphosphate(4-) <-> beta-D-fructofuranose 6-phosphate(2-) + phosphate  (intracellular)
   Genes: L1115_00206

5. (S)-malate:NAD+ oxidoreductase, EC 1.1.1.299, 1.1.1.37, 1.1.1.38
   H(+) + NADH(2-) + oxaloacetate <-> NAD(+) + (S)-malate  (intracellular)
   Genes: L1115_00390

6. phosphate:oxaloacetate carboxy-lyase (adding phosphate;phosphoenolpyruvate-forming), EC 4.1.1.31
   H(+) + oxaloacetate + phosphate <-> CO(2) + H2O + phosphoenolpyruvate  (intracellular)
   Genes: L1115_00751

7. pyruvate:ferredoxin 2-oxidoreductase (CoA-acetylating), EC 1.2.7.-, 1.2.7.1
   H(+) + CO(2) + reduced ferredoxin + acetyl-CoA(4-) <-> CoA + oxidized ferredoxin + pyruvate  (intracellular)
   Genes: L1115_00251 or L1115_00252 or L1115_00253 or L1115_00585

8. ATP:pyruvate,water phosphotransferase, EC 2.7.9.2
   H2O + pyruvate + ATP <-> 2 H(+) + AMP + phosphoenolpyruvate + phosphate  (intracellular)
   Genes: L1115_00343

9. D-fructose-1,6-bisphosphate D-glyceraldehyde-3-phosphate-lyase (glycerone-phosphate-forming), EC 4.1.2.13
   D-fructofuranose 1,6-bisphosphate(4-) <-> D-glyceraldehyde 3-phosphate + glycerone phosphate  (intracellular)
   Genes: MetaCyc_GJU4_226_MONOMER

10. 5,10-Methylenetetrahydrofolate:glycine hydroxymethyltransferase, EC 2.1.2.1
   (6R)-5,10-methylenetetrahydrofolate + H2O + glycine <-> L-serine + (6S)-5,6,7,8-tetrahydrofolate  (intracellular)
   Genes: L1115_00451 or MetaCyc_GJU4_458_MONOMER

11. 5,10-methylenetetrahydromethanopterin:glycine hydroxymethyltransferase, EC 2.1.2.-, 2.1.2.1
   H2O + glycine + 5,10-methylenetetrahydromethanopterin(3-) <-> L-serine + 5,6,7,8-tetrahydromethanopterin(3-)  (intracellular)
   Genes: L1115_00451

12. L-Serine:glyoxylate aminotransferase, EC 2.6.1.45
   L-serine + glyoxylate <-> glycine + 3-hydroxypyruvate  (intracellular)
   Genes: L1115_00451

Genes: L1115_00615, MetaCyc_GJU4_618_MONOMER, L1115_00763, MetaCyc_GJU4_763_MONOMER, L1115_00206, L1115_00390, L1115_00451, MetaCyc_GJU4_458_MONOMER, L1115_00251, L1115_00252, L1115_00253, L1115_00585, L1115_00751, L1115_00343, MetaCyc_GJU4_226_MONOMER

Subsystem: Methane metabolism